One subsystem of MGYG000318321.gff (ParkinsonLab/ChickenGIT_modeling), a genome-scale metabolic model of an organism or community that the file does not name: 3 reactions and 1 gene.

reaction | equation | compartment | EC | gene rule | PMID
L-Leucine:2-oxoglutarate aminotransferase | 2-Oxoglutarate + L-Leucine <=> L-Glutamate + 4MOP | cytosol | 2.6.1.42 | MGYG000318321_23_1347_325 | -
L-Valine:2-oxoglutarate aminotransferase | 2-Oxoglutarate + L-Valine <=> L-Glutamate + 3-Methyl-2-oxobutanoate | cytosol | 2.6.1.42 | MGYG000318321_23_1347_325 | -
L-Isoleucine:2-oxoglutarate aminotransferase | 2-Oxoglutarate + L-Isoleucine <=> L-Glutamate + 3MOP | cytosol | 2.6.1.42 | MGYG000318321_23_1347_325 | -

Subsystem: L-leucine degradation V (oxidative Stickland reaction)